Cardiolipin Biosynthesis CL(8:0/11:0/i-16:0/i-20:0) (SMP0667855)

Organism: Rattus norvegicus
Category: Metabolite Pathway / Metabolic
Propagated by homology from SMP0226906

Summary:
Cardiolipin (CL) is an important component of the inner mitochondrial membrane where it constitutes about 20% of the total lipid composition. It is essential for the optimal function of numerous enzymes that are involved in mitochondrial energy metabolism (Wikipedia). Cardiolipin biosynthesis occurs mainly in the mitochondria, but there also exists an alternative synthesis route for CDP-diacylglycerol that takes place in the endoplasmic reticulum. This second route may supplement this pathway. All membrane-localized enzymes are coloured dark green in the image. First, dihydroxyacetone phosphate (or glycerone phosphate) from glycolysis is used by the cytosolic enzyme glycerol-3-phosphate dehydrogenase [NAD(+)] to synthesize sn-glycerol 3-phosphate. Second, the mitochondrial outer membrane enzyme glycerol-3-phosphate acyltransferase esterifies an acyl-group to the sn-1 position of sn-glycerol 3-phosphate to form 1-acyl-sn-glycerol 3-phosphate (lysophosphatidic acid or LPA). Third, the enzyme 1-acyl-sn-glycerol-3-phosphate acyltransferase converts LPA into phosphatidic acid (PA or 1,2-diacyl-sn-glycerol 3-phosphate) by esterifying an acyl-group to the sn-2 position of the glycerol backbone. PA is then transferred to the inner mitochondrial membrane to continue cardiolipin synthesis. Fourth, magnesium-dependent phosphatidate cytidylyltransferase catalyzes the conversion of PA into CDP-diacylglycerol. Fifth, CDP-diacylglycerol--glycerol-3-phosphate 3-phosphatidyltransferase synthesizes phosphatidylglycerophosphate (PGP). Sixth, phosphatidylglycerophosphatase and protein-tyrosine phosphatase dephosphorylates PGP to form phosphatidylglycerol (PG). Last, cardiolipin synthase catalyzes the synthesis of cardiolipin by transferring a phosphatidyl group from a second CDP-diacylglycerol to PG. It requires a divalent metal cation cofactor.

References:
PMID 15057822, PMID 22673903, PMID 15489334, PMID 15632090